Nucleotide interconversion in Lactobacillus acidophilus ATCC 4796
Subsystem of AGORA 1.03 Lactobacillus acidophilus ATCC 4796, a genome-scale metabolic model of Lactobacillus acidophilus ATCC 4796. It holds 61 reactions and 25 genes.

1. 2,3-Cyclic UMP 3-nucleotidohydrolase (23PDE2)
   2,3-cyclic UMP(1-) + H2O -> 3-UMP(2-) + H+  (cytosol)
   Genes: 525306.3.peg.623

2. 2,3-Cyclic CMP 3-nucleotidohydrolase (23PDE4)
   2,3-Cyclic CMP + H2O -> 3-cmp + H+  (cytosol)
   Genes: 525306.3.peg.623

3. 2,3-Cyclic AMP 3-nucleotidohydrolase (23PDE7)
   2,3-Cyclic AMP + H2O -> 3-AMP(2-) + H+  (cytosol)
   Genes: 525306.3.peg.623

4. 2,3-Cyclic GMP 3-nucleotidohydrolase (23PDE9)
   2,3-Cyclic GMP + H2O -> 3-GMP + H+  (cytosol)
   Genes: 525306.3.peg.623

5. Adenylate Kinase (ADK1), EC 2.7.4.3
   AMP + ATP <-> 2 ADP  (cytosol)
   Genes: 525306.3.peg.1400

6. Adentylate Kinase (GTP) (ADK3), EC 2.7.4.10, 2.7.4.4
   AMP + GTP <-> ADP + GDP  (cytosol)
   Genes: 525306.3.peg.1400

7. ADPribose Diphosphatase (ADPRDP), EC 3.6.1.13
   ADPribose + H2O -> AMP + 2 H+ + alpha-D-Ribose 5-phosphate  (cytosol)
   Genes: 525306.3.peg.492

8. 3, 5-Bisphosphate Nucleotidase (BPNT), EC 3.1.3.7, 3.1.3.97
   H2O + adenosine 3,5-bismonophosphate(4-) -> AMP + phosphate  (cytosol)

9. ATPcytidine 5-Phosphotransferase (CYTDK1), EC 2.7.1.213, 2.7.1.48
   ATP + Cytidine -> ADP + CMP + H+  (cytosol)
   Genes: 525306.3.peg.262

10. cytidine kinase (GTP) (CYTDK2), EC 2.7.1.213, 2.7.1.48
   Cytidine + GTP -> CMP + GDP + H+  (cytosol)
   Genes: 525306.3.peg.262

11. Cytidylate Kinase (CMP) (CYTK1), EC 2.7.4.14, 2.7.4.25
   ATP + CMP <-> ADP + CDP  (cytosol)
   Genes: 525306.3.peg.636

12. adenylate kinase (CTP) (ADK5)
   AMP + CTP <-> ADP + CDP  (cytosol)
   Genes: 525306.3.peg.1400

13. Nucleoside-Diphosphate Kinase (ATP:CDP) (NDPK3), EC 2.7.4.6
   ATP + CDP <-> ADP + CTP  (cytosol)

14. ribonucleoside-triphosphate reductase (CTP) (RNTR3), EC 1.17.4.2
   CTP + Reduced thioredoxin -> dCTP + H2O + Oxidized thioredoxin  (cytosol)
   Genes: 525306.3.peg.1258

15. adenylate kinase (dCTP) (ADK8)
   AMP + dCTP <-> ADP + dCDP  (cytosol)
   Genes: 525306.3.peg.1400

16. Cytidylate Kinase (dCMP) (CYTK2), EC 2.7.4.13, 2.7.4.14, 2.7.4.25
   ATP + dCMP <-> ADP + dCDP  (cytosol)
   Genes: 525306.3.peg.636

17. Nucleoside-Diphosphate Kinase (ATP:dCDP) (NDPK7), EC 2.7.4.6
   ATP + dCDP <-> ADP + dCTP  (cytosol)

18. Ribonucleoside-Diphosphate Reductase (CDP) (RNDR3), EC 1.17.4.1
   CDP + Reduced thioredoxin -> dCDP + H2O + Oxidized thioredoxin  (cytosol)
   Genes: 525306.3.peg.1792 and 525306.3.peg.1793

19. Deoxyadenosine Deaminase (DADA), EC 3.5.4.4
   2-deoxyadenosine + H2O + H+ -> Deoxyinosine + Ammonium  (cytosol)
   Genes: 525306.3.peg.64

20. Deoxyadenosine Kinase (DADNK), EC 2.7.1.145, 2.7.1.74, 2.7.1.76
   ATP + 2-deoxyadenosine -> ADP + dAMP(2-) + H+  (cytosol)
   Genes: (525306.3.peg.1610 and 525306.3.peg.1611) or (525306.3.peg.1610 and 525306.3.peg.1611)

21. ATP:AMP Phosphotransferase Ec:2.7.4.11 (r0345)
   ATP + dAMP(2-) <-> ADP + dADP  (cytosol)
   Genes: 525306.3.peg.1400

22. adenylate kinase (dATP) (ADK7)
   AMP + dATP <-> ADP + dADP  (cytosol)
   Genes: 525306.3.peg.1400

23. guanylate kinase (GMPdATP) (GK2), EC 2.7.4.8
   dATP + GMP <-> dADP + GDP  (cytosol)
   Genes: 525306.3.peg.1018 or 525306.3.peg.1797

24. Nucleoside-Diphosphate Kinase (ATP:dADP) (NDPK8), EC 2.7.4.6
   ATP + dADP <-> ADP + dATP  (cytosol)

25. Deoxyuridine Kinase (ATP:Deoxyuridine) (DURIK1), EC 2.7.1.145, 2.7.1.21
   ATP + Deoxyuridine -> ADP + dUMP + H+  (cytosol)
   Genes: 525306.3.peg.440

26. Thymidylate Synthase (TMDS), EC 2.1.1.45
   dUMP + 5,10-Methylenetetrahydrofolate -> 7,8-Dihydrofolate + dTMP  (cytosol)
   Genes: 525306.3.peg.575

27. DTMP Kinase (DTMPK), EC 2.7.4.12, 2.7.4.13, 2.7.4.9
   ATP + dTMP -> ADP + dTDP  (cytosol)
   Genes: 525306.3.peg.1469

28. adenylate kinase (dTTP) (ADK10)
   AMP + dTTP <-> ADP + dTDP  (cytosol)
   Genes: 525306.3.peg.1400

29. Nucleoside-Diphosphate Kinase (ATP:dTDP) (NDPK4), EC 2.7.4.6
   ATP + dTDP <-> ADP + dTTP  (cytosol)

30. ATP:dUMP Phosphotransferase (URIDK3)
   ATP + dUMP <-> ADP + dUDP  (cytosol)
   Genes: 525306.3.peg.966

31. adenylate kinase (dUTP) (ADK11)
   AMP + dUTP <-> ADP + dUDP  (cytosol)
   Genes: 525306.3.peg.1400

32. Nucleoside-Diphosphate Kinase (ATP:dUDP) (NDPK6), EC 2.7.4.6
   ATP + dUDP <-> ADP + dUTP  (cytosol)

33. Guanosine ribohydrolase (GNNUC), EC 3.2.2.1, 3.2.2.8
   Guanosine + H2O -> Guanine + D-ribose  (cytosol)
   Genes: 525306.3.peg.274 or 525306.3.peg.537

34. Inosine hydrolase (INSH), EC 3.2.2.1, 3.2.2.2, 3.2.2.8
   H2O + Inosine -> Hypoxanthine + D-ribose  (cytosol)
   Genes: 525306.3.peg.274 or 525306.3.peg.537

35. Nucleoside-Diphosphate Kinase (ATP:GDP) (NDPK1), EC 2.7.4.6
   ATP + GDP <-> ADP + GTP  (cytosol)

36. Nucleoside-Diphosphate Kinase (ATP:UDP) (NDPK2), EC 2.7.4.6
   ATP + UDP <-> ADP + UTP  (cytosol)

37. CTP Synthase (NH3) (CTPS1), EC 6.3.4.2
   ATP + Ammonium + UTP -> ADP + CTP + 2 H+ + phosphate  (cytosol)
   Genes: 525306.3.peg.1324

38. UTPcytidine 5-phosphotransferase (CYTDK4)
   Cytidine + UTP -> CMP + H+ + UDP  (cytosol)
   Genes: 525306.3.peg.262

39. ribonucleoside-triphosphate reductase (UTP) (RNTR4), EC 1.17.4.2
   Reduced thioredoxin + UTP -> dUTP + H2O + Oxidized thioredoxin  (cytosol)
   Genes: 525306.3.peg.1258

40. Uridine triphosphate:AMP phosphotransferase (UTPATPT)
   AMP + UTP <-> ADP + UDP  (cytosol)
   Genes: 525306.3.peg.1400

41. Ribonucleoside-Diphosphate Reductase (ADP) (RNDR1), EC 1.17.4.1
   ADP + Reduced thioredoxin -> dADP + H2O + Oxidized thioredoxin  (cytosol)
   Genes: 525306.3.peg.1792 and 525306.3.peg.1793

42. Ribonucleoside-Diphosphate Reductase (GDP) (RNDR2), EC 1.17.4.1
   GDP + Reduced thioredoxin -> dGDP + H2O + Oxidized thioredoxin  (cytosol)
   Genes: 525306.3.peg.1792 and 525306.3.peg.1793

43. adenylate kinase (dGTP) (ADK9)
   AMP + dGTP <-> ADP + dGDP  (cytosol)
   Genes: 525306.3.peg.1400

44. Deoxyguanylate Kinase (dGMP:ATP) (DGK1), EC 2.7.4.12, 2.7.4.13, 2.7.4.8
   ATP + dGMP <-> ADP + dGDP  (cytosol)
   Genes: 525306.3.peg.1018 or 525306.3.peg.1797

45. Nucleoside-Diphosphate Kinase (ATP:dGDP) (NDPK5), EC 2.7.4.6
   ATP + dGDP <-> ADP + dGTP  (cytosol)

46. Nucleoside triphosphate tripolyhydrolase (NTPTP1), EC 3.1.5.1
   dGTP + H2O -> Deoxyguanosine + triphosphate(5-)  (cytosol)
   Genes: 525306.3.peg.1321

47. ATP:Deoxyguanosine 5-Phosphotransferase (r0456)
   ATP + Deoxyguanosine -> ADP + dGMP + H+  (cytosol)
   Genes: (525306.3.peg.1610 and 525306.3.peg.1611) or (525306.3.peg.1610 and 525306.3.peg.1611)

48. adenylate kinase (Inorganic triphosphate) (ADK2), EC 2.7.4.3
   AMP + triphosphate(5-) <-> ADP + Diphosphate  (cytosol)
   Genes: 525306.3.peg.1400

49. Ribonucleoside-Diphosphate Reductase (UDP) (RNDR4), EC 1.17.4.1
   Reduced thioredoxin + UDP -> dUDP + H2O + Oxidized thioredoxin  (cytosol)
   Genes: 525306.3.peg.1792 and 525306.3.peg.1793

50. ribonucleoside-triphosphate reductase (ATP) (RNTR1), EC 1.17.4.2
   ATP + Reduced thioredoxin -> dATP + H2O + Oxidized thioredoxin  (cytosol)
   Genes: 525306.3.peg.1258

51. ribonucleoside-triphosphate reductase (GTP) (RNTR2), EC 1.17.4.2
   GTP + Reduced thioredoxin -> dGTP + H2O + Oxidized thioredoxin  (cytosol)
   Genes: 525306.3.peg.1258

52. Thymidine Kinase (ATP:Thymidine) (TMDK1), EC 2.7.1.145, 2.7.1.21
   ATP + Thymidine -> ADP + dTMP + H+  (cytosol)
   Genes: 525306.3.peg.440

53. UMP Kinase (UMPK), EC 2.7.4.14, 2.7.4.22, 2.7.4.4
   ATP + UMP <-> ADP + UDP  (cytosol)
   Genes: 525306.3.peg.966

54. Xanthosine hydrolase (XTSNH), EC 3.2.2.1
   H2O + xanthosine -> D-ribose + Xanthine  (cytosol)
   Genes: 525306.3.peg.274 or 525306.3.peg.537

55. Adenylosuccinate Synthase (ADSS), EC 6.3.4.4
   L-aspartate(1-) + GTP + IMP -> N6-(1,2-Dicarboxyethyl)-AMP + GDP + 2 H+ + phosphate  (cytosol)
   Genes: 525306.3.peg.1666

56. ITPcytidine 5-phosphotransferase (CYTDK3)
   Cytidine + ITP(3-) -> CMP + H+ + IDP(3-)  (cytosol)
   Genes: 525306.3.peg.636

57. Nucleoside-Diphosphate Kinase (ATP:IDP) (NDPK9), EC 2.7.4.6
   ATP + IDP(3-) <-> ADP + ITP(3-)  (cytosol)

58. Guanylate Kinase (GMP:ATP) (GK1), EC 2.7.4.8
   ATP + GMP <-> ADP + GDP  (cytosol)
   Genes: 525306.3.peg.1018 or 525306.3.peg.1797

59. GMP Reductase (GMPR), EC 1.7.1.7
   GMP + 2 H+ + NADPH -> IMP + NADP+ + Ammonium  (cytosol)
   Genes: 525306.3.peg.1665

60. IMP Dehydrogenase (IMPD), EC 1.1.1.205
   H2O + IMP + NAD+ -> H+ + NADH + Xanthosine 5-phosphate  (cytosol)
   Genes: 525306.3.peg.1289

61. GMP Synthase (GMPS2), EC 6.3.5.2
   ATP + L-glutamine + H2O + Xanthosine 5-phosphate -> AMP + L-glutamate(1-) + GMP + 2 H+ + Diphosphate  (cytosol)
   Genes: 525306.3.peg.1333

Genes: 525306.3.peg.623, 525306.3.peg.1400, 525306.3.peg.492, 525306.3.peg.1666, 525306.3.peg.1324, 525306.3.peg.262, 525306.3.peg.636, 525306.3.peg.64, 525306.3.peg.1610, 525306.3.peg.1611, 525306.3.peg.1018, 525306.3.peg.1797, 525306.3.peg.1469, 525306.3.peg.440, 525306.3.peg.1665, 525306.3.peg.1333, 525306.3.peg.274, 525306.3.peg.537, 525306.3.peg.1289, 525306.3.peg.1321, 525306.3.peg.1792, 525306.3.peg.1793, 525306.3.peg.1258, 525306.3.peg.575, 525306.3.peg.966